One subsystem of Path2Models BMID000000140727, a genome-scale metabolic model of Aminobacterium colombiense (strain DSM 12261 / ALA-1): 8 reactions and 16 genes.
The model assigns no subsystems; reactions are grouped by the KEGG pathway of their KEGG reaction, so a group may be only a fragment of its pathway. Arrows are two-way because the pipeline did not curate directions.

1. Phenylacetate:CoA ligase, EC 6.2.1.-, 6.2.1.30
   diphosphate(3-) + AMP + phenylacetyl-CoA(4-) <-> CoA + ATP + phenylacetate  (intracellular)
   Genes: AMICO_RS02645 or MetaCyc_GHQ0_546_MONOMER

2. L-Phenylalanine:2-oxoglutarate aminotransferase, EC 2.6.1.1, 2.6.1.24, 2.6.1.42, 2.6.1.5, 2.6.1.57, 2.6.1.58, 2.6.1.60, 2.6.1.7, 2.6.1.9
   2-oxoglutarate + L-phenylalanine <-> keto-phenylpyruvate + L-glutamate  (intracellular)
   Genes: AMICO_RS05315 or AMICO_RS00680 or AMICO_RS01860 or AMICO_RS02600 or AMICO_RS06020 or AMICO_RS08180 or AMICO_RS08915

3. L-phenylalanine:NAD+ oxidoreductase (deaminating), EC 1.4.1.20, 1.4.1.9
   H2O + NAD(+) + L-phenylalanine <-> H(+) + NADH(2-) + NH4(+) + keto-phenylpyruvate  (intracellular)
   Genes: AMICO_RS00680 or AMICO_RS01860 or AMICO_RS02600 or AMICO_RS05315 or AMICO_RS06020 or AMICO_RS08180 or AMICO_RS08915

4. acetaldehyde:NAD+ oxidoreductase (CoA-acetylating), EC 1.2.1.10
   H(+) + NADH(2-) + acetyl-CoA(4-) <-> CoA + acetaldehyde + NAD(+)  (intracellular)

5. 4-hydroxy-2-oxopentanoate pyruvate-lyase (acetaldehyde-forming), EC 4.1.3.39
   pyruvate + acetaldehyde <-> 4-hydroxy-2-oxopentanoate  (intracellular)
   Genes: AMICO_RS00700 or MetaCyc_GHQ0_1951_MONOMER

6. L-Phenylalanine:oxygen oxidoreductase (deaminating), EC 1.4.3.2
   H2O + dioxygen + L-phenylalanine <-> NH4(+) + keto-phenylpyruvate + hydrogen peroxide  (intracellular)
   Genes: AMICO_RS00680 or AMICO_RS01860 or AMICO_RS02600 or AMICO_RS05315 or AMICO_RS06020 or AMICO_RS08180 or AMICO_RS08915

7. L-phenylalanine:pyruvate aminotransferase, EC 2.6.1.58
   pyruvate + L-phenylalanine <-> keto-phenylpyruvate + L-alanine zwitterion  (intracellular)
   Genes: AMICO_RS00680 or AMICO_RS01860 or AMICO_RS02600 or AMICO_RS05315 or AMICO_RS06020 or AMICO_RS08180 or AMICO_RS08915

8. N-Benzoylglycine amidohydrolase, EC 3.5.1.32
   benzoate + glycine <-> N-benzoylglycine + H2O  (intracellular)
   Genes: AMICO_RS05095 or AMICO_RS08435 or MetaCyc_GHQ0_1040_MONOMER or MetaCyc_GHQ0_1713_MONOMER or MetaCyc_GHQ0_1960_MONOMER

Genes: AMICO_RS00700, MetaCyc_GHQ0_1951_MONOMER, AMICO_RS02645, MetaCyc_GHQ0_546_MONOMER, AMICO_RS05315, AMICO_RS00680, AMICO_RS01860, AMICO_RS02600, AMICO_RS06020, AMICO_RS08180, AMICO_RS08915, AMICO_RS05095, AMICO_RS08435, MetaCyc_GHQ0_1040_MONOMER, MetaCyc_GHQ0_1713_MONOMER, MetaCyc_GHQ0_1960_MONOMER

Subsystem: Phenylalanine metabolism